Tyrosine metabolism in Homo sapiens
Subsystem of Homo sapiens (cnapy-org/metabolic-pathway-maps), a genome-scale metabolic model of Homo sapiens. It holds 49 reactions and 41 genes.

1. Hydrogen peroxide synthesis (NADPH dependent), EC 1.6.3.1
   H+ + NADPH + O2 → Hydrogen peroxide + NADP+  (cytosol)
   Genes: DUOX2 or DUOX1 or DUOX1

2. Tyrosine 3-monooxygenase
   O2 + Tetrahydrobiopterin + L-Tyrosine → 34dhphe c + Thbpt4acam c  (cytosol)
   Genes: TH or TH or TH

3. 3-Hydroxy-L-tyrosine carboxy-lyase, EC 4.1.1.28
   34dhphe c + H+ → CO2 + Dopamine  (cytosol)
   Genes: DDC

4. 4-(2-Aminoethyl)-1,2-benzenediol:oxygen oxidoreductase(deaminating)(flavin-containing), EC 1.4.3.21, 1.4.3.4, 1.4.9.2
   Dopamine + H2O + O2 → 3,4-Dihydroxyphenylacetaldehyde + Hydrogen peroxide + Ammonium  (cytosol)
   Genes: AOC2 or AOC1 or MAOA or AOC3 or AOC2 or MAOB

5. Aldehyde dehydrogenase  3 4 dihydroxyphenylacetaldehyde  NAD, EC 1.2.1.29, 1.2.1.3, 1.2.1.5
   3,4-Dihydroxyphenylacetaldehyde + H2O + NAD+ → 3-4-Dihydroxyphenylacetate + 2 H+ + NADH  (cytosol)
   Genes: ALDH3A1 or ALDH3B1 or ALDH3B2 or ALDH1A3

6. 3,4-Dihydroxyphenylacetate:amet O-methyltransferase, EC 2.1.1.6
   3-4-Dihydroxyphenylacetate + S-Adenosyl-L-methionine → S-Adenosyl-L-homocysteine + H+ + Homoval c  (cytosol)
   Genes: COMT or COMT

7. 3-Methoxy-4-hydroxyphenylacetaldehyde:NAD+ oxidoreductase, EC 1.2.1.5
   3mox4hpac c + H2O + NAD+ ⇌ 2 H+ + Homoval c + NADH  (cytosol)
   Genes: ALDH3B2 or ALDH3A1 or ALDH3B1 or ALDH1A3

8. 34DHPLACOX LPAREN NADP RPAREN, EC 1.2.1.5
   3,4-Dihydroxyphenylacetaldehyde + H2O + NADP+ ⇌ 3-4-Dihydroxyphenylacetate + 2 H+ + NADPH  (cytosol)
   Genes: ALDH3B1 or ALDH3B2 or ALDH3A1

9. Dopamine beta-monooxygenase, EC 1.14.17.1
   L-Ascorbate + Dopamine + O2 → Dhdascb c + H2O + Nrpphr c  (cytosol)
   Genes: MOXD1 or DBH

10. 4-[(1R)-2-Amino-1-hydroxyethyl]-1,2-benzenediol:oxygen oxidoreductase(deaminating)(flavin-containing), EC 1.4.3.4
   H2O + Nrpphr c + O2 → 3,4-Dihydroxymandelaldehyde + Hydrogen peroxide + Ammonium  (cytosol)
   Genes: MAOA or MAOB

11. 3,4-Dihydroxyphenylethyleneglycol NAD+ oxidoreductase, EC 1.1.1.1
   3,4-Dihydroxymandelaldehyde + H+ + NADH ⇌ 3,4-Dihydroxyphenylethyleneglycol + NAD+  (cytosol)
   Genes: (ADH1B and ADH1C) or ADH6 or ADH5 or ADH4 or (ADH1B and ADH1A) or ADHFE1 or ADH7 or (ADH1C and ADH1A)

12. 3,4-Dihydroxymandelaldehyde:NAD+ oxidoreductase, EC 1.2.1.5
   3,4-Dihydroxymandelaldehyde + H2O + NAD+ → 34dhoxmand c + 2 H+ + NADH  (cytosol)
   Genes: ALDH3A1 or ALDH3B1 or ALDH1A3

13. 34DHXMANDACOX LPAREN NADP RPAREN, EC 1.2.1.5
   3,4-Dihydroxymandelaldehyde + H2O + NADP+ ⇌ 34dhoxmand c + 2 H+ + NADPH  (cytosol)
   Genes: ALDH3B1 or ALDH3B2

14. Noradrenaline N-methyltransferase, EC 2.1.1.28
   S-Adenosyl-L-methionine + Nrpphr c → Adrnl c + S-Adenosyl-L-homocysteine + H+  (cytosol)
   Genes: PNMT

15. 4-[(1R)-1-Hydroxy-2-(methylamino)ethyl]-1,2-benzenediol:oxygen oxidoreductase(deaminating)(flavin-containing), EC 1.4.3.4
   Adrnl c + H2O + O2 → 3,4-Dihydroxymandelaldehyde + Hydrogen peroxide + Mma c  (cytosol)
   Genes: MAOA or MAOB

16. Methylamine:oxygen oxidoreductase (deaminating) (copper-containing), EC 1.4.3.21, 1.4.3.6
   H2O + Mma c + O2 → Formaldehyde + Hydrogen peroxide + Ammonium  (cytosol)
   Genes: AOC2 or AOC3 or AOC1 or AOC2

17. Formaldehyde dehydrogenase, EC 1.1.1.284, 1.2.1.1
   Formaldehyde + Reduced glutathione + NAD+ ⇌ S-Formylglutathione + H+ + NADH  (cytosol)
   Genes: ADH5

18. S-Formylglutathione hydralase, EC 3.1.2.12
   S-Formylglutathione + H2O ⇌ Formate + Reduced glutathione + H+  (cytosol)
   Genes: ESD

19. S-Adenosyl-L-methionine:catechol O-methyltransferase, EC 2.1.1.6
   Adrnl c + S-Adenosyl-L-methionine → S-Adenosyl-L-homocysteine + H+ + Mepi c  (cytosol)
   Genes: COMTD1

20. Norepinephrine Sulfotransferase
   Nrpphr c + 3'-Phosphoadenylyl sulfate → H+ + Nrpphrsf c + Adenosine 3',5'-bisphosphate  (cytosol)
   Genes: SULT1A3 or SULT1A3 or SULT1A3

21. S-Adenosyl-L-methionine:catechol O-methyltransferase, EC 2.1.1.6
   S-Adenosyl-L-methionine + Nrpphr c → S-Adenosyl-L-homocysteine + H+ + Normete L c  (cytosol)
   Genes: COMTD1 or COMT or COMT

22. Monoamine oxidase (L-Normetanephrine), EC 1.4.3.4
   H2O + Normete L c + O2 → 3m4hpga c + Hydrogen peroxide + Ammonium  (cytosol)
   Genes: MAOA or MAOB

23. 3-Methoxy-4-hydroxyphenylglycolaldehyde:NAD+ oxidoreductase, EC 1.2.1.5
   3m4hpga c + H2O + NAD+ → 3mox4hoxm c + 2 H+ + NADH  (cytosol)
   Genes: ALDH3B1 or ALDH3B2 or ALDH1A3 or ALDH3A1

24. 3MOX4HOXPGALDOX LPAREN NADP RPAREN, EC 1.2.1.5
   3m4hpga c + H2O + NADP+ ⇌ 3mox4hoxm c + 2 H+ + NADPH  (cytosol)
   Genes: ALDH3B1 or ALDH3B2 or ALDH1A3 or ALDH3A1

25. Dopamine:amet O-methyltransferase, EC 2.1.1.6
   S-Adenosyl-L-methionine + Dopamine → 3moxtyr c + S-Adenosyl-L-homocysteine + H+  (cytosol)
   Genes: COMT or COMT

26. 3-Methoxytyramine:oxygen oxidoreductase (deaminating), EC 1.4.3.4
   3moxtyr c + H2O + O2 → 3mox4hpac c + Hydrogen peroxide + Ammonium  (cytosol)
   Genes: MAOA or MAOB

27. Dopamine Sulfotransferase, EC 2.8.2.1
   Dopamine + 3'-Phosphoadenylyl sulfate → Dopasf c + H+ + Adenosine 3',5'-bisphosphate  (cytosol)
   Genes: SULT1A3 or SULT1A1 or SULT1A1 or SULT1A2 or SULT1A2 or SULT1A1 or SULT1A3 or SULT1A3 or SULT1A1 or SULT1A1

28. Tyrosine:dopa oxidase (dopaquinone producing 2), EC 1.14.18.1
   2 34dhphe c + O2 → 2 Dopaqn c + 2 H2O  (cytosol)
   Genes: TYR

29. Dopaquinone isomerase 1
   Dopaqn c ⇌ 2c23dh56dhoxin c + H+  (cytosol)

30. L-dopachrome isomerase 1
   2 2c23dh56dhoxin c + O2 → 2 L dpchrm c + 2 H2O  (cytosol)
   Genes: TYR

31. Dopachrome tautomerase, EC 5.3.3.12
   L dpchrm c ⇌ 56dihindlcrbxlt c  (cytosol)
   Genes: DCT

32. TYRASE
   56dihindlcrbxlt c → Melanin c  (cytosol)
   Genes: TYRP1

33. L-Tyrosine carboxy-lyase, EC 4.1.1.25, 4.1.1.28
   H+ + L-Tyrosine → CO2 + Tyramine  (cytosol)
   Genes: DDC

34. Tyramine Sulfotransferase
   3'-Phosphoadenylyl sulfate + Tyramine → H+ + Adenosine 3',5'-bisphosphate + Tymsf c  (cytosol)
   Genes: SULT1A1 or SULT1A1 or SULT1A3 or SULT1A3 or SULT1A1 or SULT1A1 or SULT1A1 or SULT1A3

35. Tyramine:oxygen oxidoreductase(deaminating)(flavin-containing) (cytosol), EC 1.4.3.21, 1.4.3.22, 1.4.3.4
   H2O + O2 + Tyramine → 4-Hydroxyphenylacetaldehyde + Hydrogen peroxide + Ammonium  (cytosol)
   Genes: MAOA or MAOB

36. 4HOXPACDOX LPAREN NADP RPAREN, EC 1.2.1.5
   4-Hydroxyphenylacetaldehyde + H2O + NADP+ ⇌ 4-Hydroxyphenylacetate + 2 H+ + NADPH  (cytosol)
   Genes: ALDH3B1 or ALDH3B2 or ALDH1A3 or ALDH3A1

37. Tyrosine:dopa oxidase, EC 1.14.18.1
   O2 + 2 L-Tyrosine → 2 34dhphe c  (cytosol)
   Genes: TYR

38. Tyrosine transaminase, EC 2.6.1.1, 2.6.1.5, 2.6.1.57
   2-Oxoglutarate + L-Tyrosine ⇌ 3-(4-Hydroxyphenyl)pyruvate + L-Glutamate  (cytosol)
   Genes: GOT1

39. 4 Hydroxyphenylpyruvateoxygen oxidoreductase, EC 1.13.11.27
   3-(4-Hydroxyphenyl)pyruvate + O2 → CO2 + Homogentisate  (cytosol)
   Genes: HPD

40. Homogentisateoxygen 1 2 oxidoreductase  decyclizing, EC 1.13.11.5
   Homogentisate + O2 → 4 Maleylacetoacetate + H+  (cytosol)
   Genes: HGD

41. Maleylacetoacetate isomerase, EC 5.2.1.2
   4 Maleylacetoacetate → 4 Fumarylacetoacetate  (cytosol)
   Genes: GSTZ1 or GSTZ1 or GSTZ1

42. Fumarylacetoacetase, EC 3.7.1.2
   4 Fumarylacetoacetate + H2O → Acetoacetate + Fumarate + H+  (cytosol)
   Genes: FAH

43. TYRTAm
   2-Oxoglutarate + L-Tyrosine ⇌ 3-(4-Hydroxyphenyl)pyruvate + L-Glutamate  (mitochondria)
   Genes: TAT or GOT2

44. Iodide:hydrogen-peroxide oxidoreductase 2, EC 1.11.1.8
   3ityr L c + Iodine c → 35diotyr c + H+ + I c  (cytosol)
   Genes: TPO or TPO or TPO or TPO or TPO

45. Iodide:hydrogen-peroxide oxidoreductase 3, EC 1.11.1.8
   35diotyr c + 3ityr L c + Hydrogen peroxide → 2amac c + 2 H2O + Triodthy c  (cytosol)
   Genes: TPO or TPO or TPO or TPO or TPO

46. Triiodothyronine Sulfotransferase, EC 2.8.2.1
   3'-Phosphoadenylyl sulfate + Triodthy c → H+ + Adenosine 3',5'-bisphosphate + Triodthysuf c  (cytosol)
   Genes: SULT1A1 or SULT1A1 or SULT1A1 or SULT1A1 or SULT1A1

47. Iodide:hydrogen-peroxide oxidoreductase 4, EC 1.11.1.8
   2 35diotyr c + Hydrogen peroxide → 2amac c + 2 H2O + Thyox L c  (cytosol)
   Genes: TPO or TPO or TPO or TPO or TPO

48. Thyroid peroxidase, EC 1.11.1.8
   Hydrogen peroxide + 2 H+ + 2 I c → 2 H2O + Iodine c  (cytosol)
   Genes: TPO or TPO or TPO or TPO or TPO

49. Iodide:hydrogen-peroxide oxidoreductase, EC 1.11.1.8
   Iodine c + L-Tyrosine → 3ityr L c + H+ + I c  (cytosol)
   Genes: TPO or TPO or TPO or TPO or TPO